Isoprenoid Biosynthesis in Carboxydothermus hydrogenoformans
Subsystem of Carboxydothermus_hydrogenoformans_Z-2901_SEED_model (yw595/SEED), a genome-scale metabolic model of Carboxydothermus hydrogenoformans. It holds 3 reactions and 2 genes.

- NADH + H+ + 2-C-methyl-D-erythritol2-4-cyclodiphosphate => H2O + NAD + 1-Hydroxy-2-methyl-2-butenyl 4-diphosphate in the cytosol. MECDPDH, encoded by peg.2220.
- NADH + H+ + 1-Hydroxy-2-methyl-2-butenyl 4-diphosphate => H2O + NAD + Isopentenyldiphosphate in the cytosol. 1-hydroxy-2-methyl-2-(E)-butenyl 4-diphosphate reductase (ipdp) (EC 1.17.1.2), encoded by peg.2544.
- NADH + H+ + 1-Hydroxy-2-methyl-2-butenyl 4-diphosphate => H2O + NAD + DMAPP in the cytosol. 1-hydroxy-2-methyl-2-(E)-butenyl 4-diphosphate reductase (dmpp) (EC 1.17.1.2), encoded by peg.2544.

Genes: peg.2544, peg.2220